Galactose metabolism in Paenibacillus stellifer
Subsystem of KBase model GCF_000758685.1, a genome-scale metabolic model of Paenibacillus stellifer. It holds 10 reactions and 17 genes.
The model file names no subsystems; reactions are grouped by the subsystem or pathway that their identifiers have in BiGG, VMH, KEGG or MetaCyc, so a group may be only a fragment of its pathway.

1. ATP:D-tagatose-6-phosphate 1-phosphotransferase, EC 2.7.1.11, 2.7.1.144, 2.7.1.56
   ATP + D-Tagatose 6-phosphate <=> ADP + H+ + D-Tagatose 1,6-biphosphate  (cytosol)
   Genes: (PSTEL_RS09970 and PSTEL_RS06320) or PSTEL_RS10490

2. UDPglucose 4-epimerase, EC 5.1.3.2
   UDP-glucose <=> UDP-galactose  (cytosol)
   Genes: PSTEL_RS08385 and PSTEL_RS07780 and PSTEL_RS20345 and PSTEL_RS24005 and PSTEL_RS23585

3. UTP:alpha-D-galactose-1-phosphate uridylyltransferase, EC 2.7.7.10
   UTP + D-Galactose 1-phosphate <=> PPi + UDP-galactose  (cytosol)
   Genes: PSTEL_RS08390

4. a-galactosidase (stachyose), EC 3.2.1.22
   H2O + Stachyose => Galactose + Melitose  (cytosol)
   Genes: PSTEL_RS09410 and PSTEL_RS07745 and PSTEL_RS04495 and PSTEL_RS14865

5. melibiose galactohydrolase, EC 3.2.1.22
   H2O + Melibiose <=> D-Glucose + Galactose  (cytosol)
   Genes: PSTEL_RS09410 and PSTEL_RS07745 and PSTEL_RS04495 and PSTEL_RS14865

6. ATP:D-galactose 1-phosphotransferase, EC 2.7.1.6
   ATP + Galactose <=> ADP + H+ + D-Galactose 1-phosphate  (cytosol)
   Genes: PSTEL_RS17955

7. Raffinose galactohydrolase, EC 3.2.1.22
   H2O + Melitose => Sucrose + Galactose  (cytosol)
   Genes: PSTEL_RS09410 and PSTEL_RS07745 and PSTEL_RS04495 and PSTEL_RS14865

8. sucrose glucohydrolase, EC 3.2.1.10, 3.2.1.20, 3.2.1.48
   H2O + Sucrose => D-Glucose + D-Fructose  (cytosol)
   Genes: PSTEL_RS20125

9. Raffinose fructohydrolase, EC 3.2.1.26
   H2O + Melitose => D-Fructose + Melibiose  (cytosol)
   Genes: PSTEL_RS07430 and PSTEL_RS07420

10. rxn03838, EC 3.2.1.22
   H2O + Manninotriose => Galactose + Melibiose  (cytosol)
   Genes: PSTEL_RS09410 and PSTEL_RS07745 and PSTEL_RS04495 and PSTEL_RS14865